One subsystem of Enterobacter-Hormaechei (paromita98/RECONSTRUCTION-OF-GENOME-SCALE-METABOLIC-MODEL), a genome-scale metabolic model of Enterobacter hormaechei: 3 reactions and 1 gene.

reaction | equation | compartment | EC | gene rule | PMID
malonyl-CoA carboxy-lyase (acetyl-CoA-forming) | H+ + Malonyl-CoA => CO2 + Acetyl-CoA | cytosol | 4.1.1.9 | NZ_CP035385_1_1712839_1714080 | -
Methylmalonyl-CoA carboxy-lyase | Methylmalonyl-CoA => CO2 + Propionyl-CoA | cytosol | 4.1.1.9 | NZ_CP035385_1_1712839_1714080 | -
methylmalonyl-CoA carboxy-lyase | H+ + L-methylmalonyl-CoA => CO2 + Propionyl-CoA | cytosol | 4.1.1.9 | NZ_CP035385_1_1712839_1714080 | -

Subsystem: tetracenomycin C biosynthesis